Drug metabolism in Campylobacter coli 151 9
Subsystem of AGORA2 Campylobacter coli 151 9, a genome-scale metabolic model of Campylobacter coli 151 9, version 2.01. It holds 4 reactions and 2 genes.

1. Chloramphenicol Microbiota nitroreduction
   Chloramphenicol + H+ + NADPH <-> H2O + NADP+ + Nitrosochloramphenicol  (cytosol)
   Genes: 887285.3.83.peg or 887285.3.84.peg

2. Cytochrome Cbb3 oxidase (Ubiquinol), periplasmatic
   4 H+ [cytosol] + 0.5 O2 [cytosol] + Ubiquinol-8 [cytosol] -> H2O [cytosol] + 4 H+ [periplasm] + Ubiquinone-8 [cytosol]

3. Clonazepam Microbiota nitroreduction
   Clonazepam + 3 H+ + 3 NADPH <-> 7-Aminoclonazepam + 2 H2O + 3 NADP+  (cytosol)
   Genes: 887285.3.83.peg or 887285.3.84.peg

4. Nitrazepam Microbiota nitroreduction
   3 H+ + 3 NADPH + Nitrazepam, Benzalin, Neozepam <-> 7-Amino Nitrozepam + 2 H2O + 3 NADP+  (cytosol)
   Genes: 887285.3.83.peg or 887285.3.84.peg